Path2Models BMID000000141517: Lipopolysaccharide biosynthesis
Organism: Francisella tularensis subsp. novicida (strain U112)
14 reactions and 22 genes.
The model assigns no subsystems; reactions are grouped by the KEGG pathway of their KEGG reaction, so a group may be only a fragment of its pathway. Arrows are two-way because the pipeline did not curate directions.

1. D-glycero-beta-D-manno-heptose-7-phosphate aldose-ketose-isomerase, EC 5.3.1.28
   sedoheptulose 7-phosphate(2-) <=> D-glycero-beta-D-manno-heptose 7-phosphate  (intracellular)
   Genes: FTN_0104

2. R05146, EC 2.3.1.-
   (KDO)2-(lauroyl)-lipid IVA + holo-[acyl-carrier protein] <=> a dodecanoyl-[acp] + (KDO)2-lipid IVA  (intracellular)
   Genes: FTN_0071 or FTN_0072

3. CMP-3-deoxy-D-manno-oct-2-ulosonate:(KDO)-lipid IVA 3-deoxy-D-manno-oct-2-ulosonate transferase, EC 2.4.99.13
   H(+) + CMP + (KDO)2-lipid IVA <=> (KDO)-lipid IVA + CMP-3-deoxy-D-manno-octulosonate  (intracellular)
   Genes: FTN_1469 or MetaCyc_GC4M_1468_MONOMER

4. CTP:3-deoxy-D-manno-octulosonate cytidylyltransferase, EC 2.7.7.38
   H(+) + diphosphate(3-) + CMP-3-deoxy-D-manno-octulosonate <=> CTP(3-) + 3-deoxy-D-manno-octulosonate  (intracellular)
   Genes: FTN_0683 or MetaCyc_GC4M_682_MONOMER

5. 3-Deoxy-D-manno-octulosonate-8-phosphate 8-phosphohydrolase, EC 3.1.3.45
   phosphate + 3-deoxy-D-manno-octulosonate <=> 8-phosphonato-3-deoxy-D-manno-oct-2-ulosonate(3-) + H2O  (intracellular)
   Genes: FTN_0905 or MetaCyc_GC4M_904_MONOMER

6. phosphoenolpyruvate:D-arabinose-5-phosphate C-(1-carboxyvinyl)transferase (phosphate-hydrolysing, 2-carboxy-2-oxoethyl-forming), EC 2.5.1.55, 4.1.2.16
   D-arabinose 5-phosphate + H2O + phosphoenolpyruvate <=> 8-phosphonato-3-deoxy-D-manno-oct-2-ulosonate(3-) + phosphate  (intracellular)
   Genes: FTN_0611 or MetaCyc_GC4M_610_MONOMER

7. CMP-3-deoxy-D-manno-oct-2-ulosonate:lipid IVA 3-deoxy-D-manno-oct-2-ulosonate transferase, EC 2.4.99.12
   H(+) + (KDO)-lipid IVA + CMP <=> lipid IVA(4-) + CMP-3-deoxy-D-manno-octulosonate  (intracellular)
   Genes: FTN_1469 or MetaCyc_GC4M_1468_MONOMER

8. ATP:2,3,2',3'-tetrakis(3-hydroxytetradecanoyl)-D-glucosaminyl-beta-D-1,6-glucosaminyl-alpha-phosphate 4-O'-phosphotransferase, EC 2.7.1.130
   H(+) + lipid IVA(4-) + ADP <=> lipid A disaccharide + ATP  (intracellular)
   Genes: FTN_1605 or MetaCyc_GC4M_1604_MONOMER

9. UDP-2,3-bis(3-hydroxytetradecanoyl)glucosamine:2,3-bis-(3-hydroxytetradecanoyl)-alpha-D-glucosaminyl-1-phosphate 2,3-bis(3-hydroxytetradecanoyl)-glucosaminyltransferase, EC 2.4.1.182
   H(+) + lipid A disaccharide + UDP <=> UDP-2,3-bis(3-hydroxytetradecanoyl)-D-glucosamine(2-) + lipid X(2-)  (intracellular)
   Genes: FTN_1477 or MetaCyc_GC4M_1476_MONOMER

10. UDP-2,3-bis[(3R)-3-hydroxymyristoyl]-alpha-D-glucosamine 2,3-bis[(3R)-3-hydroxymyristoyl]-beta-D-glucosaminyl 1-phosphate phosphohydrolase, EC 3.6.1.54
   2 H(+) + lipid X(2-) + UMP(2-) <=> UDP-2,3-bis(3-hydroxytetradecanoyl)-D-glucosamine(2-) + H2O  (intracellular)
   Genes: FTN_0528 or MetaCyc_GC4M_527_MONOMER

11. (3R)-3-hydroxymyristoyl-[acyl-carrier protein]:UDP-3-O-[(3R)-3-hydroxymyristoyl]-alpha-D-glucosamine N-acetyltransferase, EC 2.3.1.191
   UDP-2,3-bis(3-hydroxytetradecanoyl)-D-glucosamine(2-) + holo-[acyl-carrier protein] <=> (3R)-3-Hydroxytetradecanoyl-[acyl-carrier protein] + UDP-3-O-[(3R)-3-hydroxytetradecanoyl]-D-glucosamine(1-)  (intracellular)
   Genes: FTN_0200 or FTN_1480

12. (R)-3-Hydroxytetradecanoly-[acyl-carrier-protein]:UDP-N-acetyl-glucosamine 3-O-(3-hydroxytetradecanoyl)transferase, EC 2.3.1.129
   UDP-3-O-[(3R)-3-hydroxytetradecanoyl]-N-acetyl-alpha-D-glucosamine + holo-[acyl-carrier protein] <=> (3R)-3-Hydroxytetradecanoyl-[acyl-carrier protein] + UDP-N-acetyl-alpha-D-glucosamine(2-)  (intracellular)
   Genes: FTN_1478

13. UDP-3-O-[(3R)-3-hydroxymyristoyl]-N-acetylglucosamine amidohydrolase, EC 3.5.1.108
   H2O + UDP-3-O-[(3R)-3-hydroxytetradecanoyl]-N-acetyl-alpha-D-glucosamine <=> UDP-3-O-[(3R)-3-hydroxytetradecanoyl]-D-glucosamine(1-) + acetate  (intracellular)
   Genes: FTN_0165 or MetaCyc_GC4M_165_MONOMER

14. D-glycero-alpha-D-manno-heptose 7-phosphate aldose-ketose-isomerase, EC 5.3.1.28
   sedoheptulose 7-phosphate(2-) <=> D-glycero-alpha-D-manno-heptose 7-phosphate  (intracellular)
   Genes: FTN_0104

Genes: FTN_0683, MetaCyc_GC4M_682_MONOMER, FTN_0905, MetaCyc_GC4M_904_MONOMER, FTN_1605, MetaCyc_GC4M_1604_MONOMER, FTN_1477, MetaCyc_GC4M_1476_MONOMER, FTN_0104, FTN_0071, FTN_0072, FTN_1469, MetaCyc_GC4M_1468_MONOMER, FTN_0528, MetaCyc_GC4M_527_MONOMER, FTN_0611, MetaCyc_GC4M_610_MONOMER, FTN_0200, FTN_1480, FTN_0165, MetaCyc_GC4M_165_MONOMER, FTN_1478